De Novo Triacylglycerol Biosynthesis TG(21:0/a-25:0/a-15:0) (SMP0035647, PW036549)

Organism: Homo sapiens
Category: Metabolic

Description
A triglyceride (TG, triacylglycerol, TAG, or triacylglyceride) is an ester derived from glycerol and three fatty acids. Triglycerides are the main constituents of body fat in humans and other animals, as well as vegetable fat. They are also present in the blood to enable the bidirectional transference of adipose fat and blood glucose from the liver, and are a major component of human skin oils. (Wikipedia) De novo biosynthesis of triglycerides is also known as the phosphatidic acid pathway, and it is mainly associated with the liver and adipose tissue. All membrane-localized enzymes are coloured dark green in the image. First, dihydroxyacetone phosphate (or glycerone phosphate) from glycolysis is used by the cytosolic enzyme glycerol-3-phosphate dehydrogenase [NAD(+)] to synthesize sn-glycerol 3-phosphate. Second, the mitochondrial outer membrane enzyme glycerol-3-phosphate acyltransferase esterifies an acyl-group to the sn-1 position of sn-glycerol 3-phosphate to form 1-acyl-sn-glycerol 3-phosphate (lysophosphatidic acid or LPA). The next three steps are localized to the endoplasmic reticulum membrane. The enzyme 1-acyl-sn-glycerol-3-phosphate acyltransferase converts LPA into phosphatidic acid (1,2-diacyl-sn-glycerol 3-phosphate) by esterifying an acyl-group to the sn-2 position of the glycerol backbone. Next, magnesium-dependent phosphatidate phosphatase catalyzes the conversion of phosphatidic acid into diacylglycerol. Last, the enzyme diacylglycerol O-acyltransferase synthesizes triacylglycerol from diacylglycerol and a fatty acyl-CoA.

Reactions
1. NADH + Dihydroxyacetone phosphate + Hydrogen Ion => NAD + Glycerol 3-phosphate; catalysed by Glycerol-3-phosphate dehydrogenase [NAD(+)], cytoplasmic (GPD1)
2. Heneicosanoyl-CoA + Glycerol 3-phosphate => Coenzyme A + LPA(21:0/0:0); catalysed by Glycerol-3-phosphate acyltransferase 1, mitochondrial (GPAM)
3. LPA(21:0/0:0) + Anteisopentacosanoyl-CoA => Coenzyme A + PA(21:0/a-25:0); catalysed by 1-acyl-sn-glycerol-3-phosphate acyltransferase alpha (AGPAT1)
4. Water + PA(21:0/a-25:0) => DG(21:0/a-25:0/0:0) + Phosphate; catalysed by Phosphatidate phosphatase LPIN1 (LPIN1)
5. Anteisopentadecanoyl-CoA + DG(21:0/a-25:0/0:0) => Coenzyme A + TG(21:0/a-25:0/a-15:0); catalysed by Diacylglycerol O-acyltransferase 1 (DGAT1)

Linked pathways
Glycolysis via Dihydroxyacetone phosphate

Proteins
Glycerol-3-phosphate acyltransferase 1, mitochondrial (GPAM, Q9HCL2); Glycerol-3-phosphate dehydrogenase [NAD(+)], cytoplasmic (GPD1, P21695); 1-acyl-sn-glycerol-3-phosphate acyltransferase alpha (AGPAT1, Q99943); Diacylglycerol O-acyltransferase 1 (DGAT1, O75907); Phosphatidate phosphatase LPIN1 (LPIN1, Q14693)

Metabolites
Anteisopentacosanoyl-CoA; Anteisopentadecanoyl-CoA; Coenzyme A; DG(21:0/a-25:0/0:0); Dihydroxyacetone phosphate; Glycerol 3-phosphate; Heneicosanoyl-CoA; Hydrogen Ion; LPA(21:0/0:0); NAD; NADH; PA(21:0/a-25:0); Phosphate; TG(21:0/a-25:0/a-15:0); Water

References
PMID 18238778, PMID 21873652, PMID 16214399, PMID 8944226, PMID 24549054, PMID 7772607, PMID 14702039, PMID 17974005